One subsystem of Path2Models BMID000000142710, a genome-scale metabolic model of Candidatus Kinetoplastibacterium oncopeltii TCC290E: 1 reaction and 1 gene.
The model assigns no subsystems; reactions are grouped by the KEGG pathway of their KEGG reaction, so a group may be only a fragment of its pathway. Arrows are two-way because the pipeline did not curate directions.

- (KDO)2-(lauroyl)-lipid IVA + holo-[acyl-carrier protein] <=> a dodecanoyl-[acp] + (KDO)2-lipid IVA in the intracellular. R05146 (EC 2.3.1.-), encoded by CONE_0115.

Subsystem: Lipopolysaccharide biosynthesis